AGORA 1.03 Alistipes shahii WAL 8301: Folate metabolism
Organism: Alistipes shahii WAL 8301
27 reactions and 18 genes.

1. alkaline phosphatase (Dihydroneopterin) (AKP1), EC 3.1.3.1
   7,8-dihydroneopterin 3-triphosphate(4-) + 3 H2O → Dihydroneopterin + 2 H+ + 3 phosphate  (cytosol)
   Genes: g.3099.peg.1230

2. dihydroneopterin aldolase (DHNPA)
   Dihydroneopterin → 2-Amino-4-hydroxy-6-hydroxymethyl-7,8-dihydropteridine + glycolaldehyde  (cytosol)
   Genes: g.3099.peg.2485

3. dihydropteroate synthase (DHPS)
   2-Amino-4-hydroxy-6-hydroxymethyl-7,8-dihydropteridine + 4-Aminobenzoate → Dihydropteroate + H2O  (cytosol)
   Genes: g.3099.peg.2044

4. dihydrofolate synthase (DHFS), EC 6.3.2.12, 6.3.2.17
   ATP + Dihydropteroate + L-glutamate(1-) → ADP + 7,8-Dihydrofolate + H+ + phosphate  (cytosol)
   Genes: 717959.3.peg.3154

5. dihydrofolate reductase (DHFOR2)
   7,8-Dihydrofolate + NADP+ ⇌ Folate + NADPH  (cytosol)
   Genes: g.3099.peg.826

6. Dihydrofolate Reductase (DHFR), EC 1.5.1.3
   7,8-Dihydrofolate + H+ + NADPH ⇌ NADP+ + 5,6,7,8-Tetrahydrofolate  (cytosol)
   Genes: 717959.3.peg.1183

7. Folylpolyglutamate Synthetase (FPGS)
   ATP + 4 L-glutamate(1-) + 5,6,7,8-Tetrahydrofolate → pentaglutamyl folate (THF) + ADP + 3 H2O + H+ + phosphate  (cytosol)
   Genes: 717959.3.peg.3154

8. TetrahydrofolateL-glutamate gamma-ligase (ADP-forming) (FPGS_tm), EC 6.3.2.17
   ATP + L-glutamate(1-) + 5,6,7,8-Tetrahydrofolate → ADP + H+ + phosphate + Tetrahydrofolyl-[Glu](2)  (cytosol)
   Genes: g.3099.peg.2868 and g.3099.peg.2868

9. Glutamate formiminotransferase (EC 2.1.2.5) @ Glutamate formyltransferase (GLUFORT)
   5-Formiminotetrahydrofolate + L-glutamate(1-) ⇌ N-Formimidoyl-L-glutamate + H+ + 5,6,7,8-Tetrahydrofolate  (cytosol)
   Genes: g.3099.peg.1213 or g.3099.peg.1757

10. Glycine Cleavage System (GLYCL), EC 1.4.4.2, 1.8.1.4, 2.1.2.10
   Glycine + NAD+ + 5,6,7,8-Tetrahydrofolate → CO2 + 5,10-Methylenetetrahydrofolate + NADH + Ammonium  (cytosol)
   Genes: g.3099.peg.434

11. methylenetetrahydrofolate reductase NADPH2 (METFR)
   5-Methyltetrahydrofolate + NADP+ ⇌ 2 H+ + 5,10-Methylenetetrahydrofolate + NADPH  (cytosol)
   Genes: g.3099.peg.294

12. Methylenetetrahydrofolate Dehydrogenase (NADP) (MTHFD), EC 1.5.1.5
   5,10-Methylenetetrahydrofolate + NADP+ ⇌ 5,10-Methenyltetrahydrofolate + NADPH  (cytosol)
   Genes: g.3099.peg.767 and g.3099.peg.767

13. aminomethyltransferase (FOMETR)
   5-formyltetrahydrofolate(2-) + H+ ⇌ H2O + 5,10-Methenyltetrahydrofolate  (cytosol)
   Genes: g.3099.peg.434

14. Methenyltetrahydrofolate Cyclohydrolase (MTHFC), EC 1.5.1.15, 3.5.4.9
   H2O + 5,10-Methenyltetrahydrofolate ⇌ 10-Formyltetrahydrofolate + H+  (cytosol)
   Genes: g.3099.peg.767 and g.3099.peg.767

15. Folylpolyglutamate Synthetase (10Fthf) (FPGS7)
   10-Formyltetrahydrofolate + ATP + 4 L-glutamate(1-) → 10-formyltetrahydrofolate-[Glu](5) + ADP + 3 H2O + H+ + phosphate  (cytosol)
   Genes: g.3099.peg.2868 and g.3099.peg.2868

16. 5-Methyltetrahydrofolate:NAD+ Oxidoreductase / Ec:1.5.1.20 (r0792)
   5-Methyltetrahydrofolate + NAD+ ⇌ 2 H+ + 5,10-Methylenetetrahydrofolate + NADH  (cytosol)
   Genes: g.3099.peg.294

17. 2-amino-4-hydroxy-6-hydroxymethyldihydropteridine diphosphokinase (HPPK)
   2-Amino-4-hydroxy-6-hydroxymethyl-7,8-dihydropteridine + ATP → 2-Amino-4-hydroxy-6-hydroxymethyl-7,8-dihydropteridine diphosphate + AMP + H+  (cytosol)
   Genes: g.3099.peg.2060

18. dihydropteroate synthase (FOLD3), EC 2.5.1.15
   2-Amino-4-hydroxy-6-hydroxymethyl-7,8-dihydropteridine diphosphate + 4-Aminobenzoate → Dihydropteroate + Diphosphate  (cytosol)
   Genes: g.3099.peg.2044

19. dihydroneopterin aldolase (DHNPA2)
   Dihydroneopterin → 6-hydroxymethyl dihydropterin + glycolaldehyde  (cytosol)
   Genes: 717959.3.peg.686

20. 6-hydroxymethyl-dihydropterin pyrophosphokinase (HPPK2), EC 2.7.6.3
   6-hydroxymethyl dihydropterin + ATP → 6-hydroxymethyl-dihydropterin pyrophosphate + AMP + H+  (cytosol)
   Genes: 717959.3.peg.3210

21. dihydropteroate synthase (DHPS2), EC 2.5.1.15
   4-Aminobenzoate + 6-hydroxymethyl-dihydropterin pyrophosphate → Dihydropteroate + Diphosphate  (cytosol)
   Genes: 717959.3.peg.530

22. formimidoyltransferase cyclodeaminase (FTCD), EC 4.3.1.4
   5-Formiminotetrahydrofolate + 2 H+ → 5,10-Methenyltetrahydrofolate + Ammonium  (cytosol)

23. 5-Formethyltetrahydrofolate Cyclo-Ligase (FTHFCL), EC 6.3.3.2
   5-formyltetrahydrofolate(2-) + ATP → ADP + 5,10-Methenyltetrahydrofolate + phosphate  (cytosol)
   Genes: g.3099.peg.221

24. GTP 7, 8-8, 9-Dihydrolase (r0120), EC 3.5.4.16
   GTP + H2O → Formamidopyrimidine nucleoside triphosphate  (cytosol)
   Genes: g.3099.peg.2565

25. Formamidopyrimidine Nucleoside Triphosphate 7, 8-8, 9-Dihydrolase (r0775), EC 3.5.4.16
   Formamidopyrimidine nucleoside triphosphate + H2O → 2,5-Diaminopyrimidine nucleoside triphosphate + Formate + H+  (cytosol)
   Genes: g.3099.peg.2565

26. GTP 7, 8-8, 9-Dihydrolase (r0777), EC 3.5.4.16
   2,5-Diaminopyrimidine nucleoside triphosphate → 2,5-Diamino-6-(5-triphosphoryl-3,4-trihydroxy-2-oxopentyl)- amino-4-oxopyrimidine  (cytosol)
   Genes: g.3099.peg.2565

27. 2-Amino-4-Hydroxy-6- (Erythro-1, 2, 3-Trihydroxypropyl) Dihydropteridine Triphosphate 7, 8-8, 9-Dihydrolase (r0708), EC 3.5.4.16
   7,8-dihydroneopterin 3-triphosphate(4-) + H2O → 2,5-Diamino-6-(5-triphosphoryl-3,4-trihydroxy-2-oxopentyl)- amino-4-oxopyrimidine  (cytosol)
   Genes: g.3099.peg.2565

Genes: g.3099.peg.1230, g.3099.peg.826, 717959.3.peg.1183, 717959.3.peg.3154, g.3099.peg.2485, 717959.3.peg.686, g.3099.peg.2044, 717959.3.peg.530, g.3099.peg.434, g.3099.peg.2868, g.3099.peg.221, g.3099.peg.1213, g.3099.peg.1757, g.3099.peg.2060, 717959.3.peg.3210, g.3099.peg.294, g.3099.peg.767, g.3099.peg.2565